Carnobacterium_maltaromaticum_A35_bc79_testmultiplegenomes (TheMEMOLab/SalmonMicrobialGenomeAtlas_SMGA): Vitamin B2 metabolism
Organism: Carnobacterium maltaromaticum
5 reactions and 10 genes.

1. GTP diphosphokinase (GTPDPK), EC 2.7.6.5
   ATP + GTP => AMP + Guanosine 3-diphosphate 5-triphosphate + H+  (cytosol)
   Genes: (Carnobacterium_maltaromaticum_A35_bc79__testmultiplegenomes.RAST.CDS.2135 or Carnobacterium_maltaromaticum_A35_bc79__testmultiplegenomes.RAST.CDS.2136) or (Carnobacterium_maltaromaticum_A35_bc79__testmultiplegenomes.RAST.CDS.2774 or Carnobacterium_maltaromaticum_A35_bc79__testmultiplegenomes.RAST.CDS.2775)

2. 5-Nucleotidase (dTMP) (NTD5_a), EC 3.1.3.35, 3.1.3.5, 3.1.3.89
   H2O + NMN => phosphate + N-Ribosylnicotinamide  (cytosol)
   Genes: Carnobacterium_maltaromaticum_A35_bc79__testmultiplegenomes.RAST.CDS.221 or Carnobacterium_maltaromaticum_A35_bc79__testmultiplegenomes.RAST.CDS.220 or Carnobacterium_maltaromaticum_A35_bc79__testmultiplegenomes.RAST.CDS.4157 or Carnobacterium_maltaromaticum_A35_bc79__testmultiplegenomes.RAST.CDS.4156

3. Riboflavin Kinase (RBFK), EC 2.7.1.26
   ATP + Riboflavin => ADP + FMN + H+  (cytosol)
   Genes: Carnobacterium_maltaromaticum_A35_bc79__testmultiplegenomes.RAST.CDS.2258

4. FMN Adenylyltransferase (FMNAT), EC 2.7.7.2
   ATP + FMN + H+ => FAD + Diphosphate  (cytosol)
   Genes: Carnobacterium_maltaromaticum_A35_bc79__testmultiplegenomes.RAST.CDS.2258

5. FMN reductase (FMNRx2), EC 1.5.1.-, 1.5.1.38, 1.5.1.39
   FMN + H+ + NADPH => Reduced FMN + NADP+  (cytosol)
   Genes: Carnobacterium_maltaromaticum_A35_bc79__testmultiplegenomes.RAST.CDS.2128